One subsystem of B_fragilis_HM_713 (behzadk/ParaGEM), a genome-scale metabolic model of an organism or community that the file does not name: 29 reactions and 16 genes.
The model file names no subsystems; reactions are grouped by the subsystem or pathway that their identifiers have in BiGG, VMH, KEGG or MetaCyc, so a group may be only a fragment of its pathway.

- D-Alanyl-D-alanine + H2O => 2 D-Alanine in the cytosol. D-alanine-D-alanine dipeptidase (EC 3.4.13.22), encoded by EIY52797_1.
- H2O + Two disacharide linked murein units, pentapeptide crosslinked tetrapeptide (A2pm->D-ala) (middle of chain) => Two linked disacharide pentapeptide and tetrapeptide murein units (uncrosslinked, middle of chain) in the periplasm. Murein D,D-endopeptidase (murein5px4p) (periplasm), encoded by EIY51158_1.
- H2O + Three disacharide linked murein units (tetrapeptide crosslinked tetrapeptide (A2pm->D-ala) & tetrapeptide corsslinked tetrapeptide (A2pm->D-ala)) (middle of chain) => Three disacharide linked murein units (tetrapeptide crosslinked tetrapeptide (A2pm->D-ala), one uncrosslinked tetrapaptide) (middle of chain) in the periplasm. Murein D,D-endopeptidase (murein4px4px4p) (periplasm), encoded by EIY51158_1.
- Three disacharide linked murein units (tetrapeptide crosslinked tetrapeptide (A2pm->D-ala), one uncrosslinked tetrapaptide) (middle of chain) => N-Acetyl-D-glucosamine(anhydrous)N-Acetylmuramyl-tetrapeptide + Two disacharide linked murein units, tetrapeptide corsslinked tetrapeptide (A2pm->D-ala) (middle of chain) in the periplasm. Murein lytic transglycosylase (murein4px4p4p) (periplasm), encoded by EIY48406_1 or EIY48953_1.
- N-Acetyl-D-glucosamine(anhydrous)N-Acetylmuramyl-tetrapeptide + H2O => L-alanine-D-glutamate-meso-2,6-diaminoheptanedioate-D-alanine + N-Acetyl-D-glucosamine(anhydrous)N-Acetylmuramic acid in the periplasm. N-Acetyl-D-glucosamine(anhydrous)N-Acetylmuramyl-tetrapeptide amidase (periplasm), encoded by EIY47248_1.
- N-Acetyl-D-glucosamine(anhydrous)N-Acetylmuramic acid [periplasm] + H+ [periplasm] => N-Acetyl-D-glucosamine(anhydrous)N-Acetylmuramic acid [cytosol] + H+ [cytosol]. GlcNAc-anhMurNAc transport in via proton symport (periplasm), encoded by EIY50859_1.
- N-Acetyl-D-glucosamine(anhydrous)N-Acetylmuramic acid + H2O => N-Acetyl-D-glucosamine + 1,6-anhydrous-N-Acetylmuramate in the cytosol. N-Acetyl-D-glucosamine(anhydrous)N-Acetylmuramyl beta -1,4-N-acetylglucosaminidase, no gene assigned.
- N-Acetyl-D-glucosamine + ATP => N-Acetyl-D-glucosamine 6-phosphate + ADP + H+ in the cytosol. N-acetylglucosamine kinase (EC 2.7.1.59), no gene assigned.
- 1,6-anhydrous-N-Acetylmuramate + ATP + H2O => N-acetylmuramate 6-phosphate + ADP + H+ in the cytosol. 1,6-anhydrous-N-Acetylmuramate kinase, no gene assigned.
- N-Acetyl-D-glucosamine(anhydrous)N-Acetylmuramyl-tetrapeptide [periplasm] + H+ [periplasm] => N-Acetyl-D-glucosamine(anhydrous)N-Acetylmuramyl-tetrapeptide [cytosol] + H+ [cytosol]. GlcNAc-anhMurNAc tetrapeptide transport in via proton symport (periplasm), encoded by EIY50859_1.
- N-Acetyl-D-glucosamine(anhydrous)N-Acetylmuramyl-tetrapeptide + H2O => L-alanine-D-glutamate-meso-2,6-diaminoheptanedioate-D-alanine + N-Acetyl-D-glucosamine(anhydrous)N-Acetylmuramic acid in the cytosol. N-Acetyl-D-glucosamine(anhydrous)N-Acetylmuramyl-tetrapeptide amidase, encoded by EIY47248_1.
- L-alanine-D-glutamate-meso-2,6-diaminoheptanedioate-D-alanine + H2O => L-alanine-D-glutamate-meso-2,6-diaminoheptanedioate + D-Alanine in the cytosol. Tetrapeptide L,D-carboxypeptidase, encoded by EIY53131_1.
- L-alanine-D-glutamate-meso-2,6-diaminoheptanedioate + H2O => Meso-2,6-Diaminoheptanedioate + L-alanine-D-glutamate in the cytosol. L-alanyl-gamma-D-glutamyl-meso-diaminopimelate hydrolase, no gene assigned.
- L-alanine-D-glutamate <=> L-alanine-L-glutamate in the cytosol. L-alanyl-gamma-glutamate epimerase (EC 5.1.1.20), encoded by EIY48069_1.
- L-alanine-L-glutamate + H2O => L-Alanine + L-Glutamate in the cytosol. L-alanyl-gamma-L-glutamate peptidase (EC 3.4.13.18), encoded by EIY48451_1 or EIY48968_1.
- N-Acetyl-D-glucosamine(anhydrous)N-Acetylmuramyl-tetrapeptide + H2O => D-Alanine + N-Acetyl-D-glucosamine(anhydrous)N-Acetylmuramyl-tripeptide in the cytosol. N-Acetyl-D-glucosamine(anhydrous)N-Acetylmuramyl-tetrapeptide L,D-carboxypeptidase, encoded by EIY53131_1.
- N-Acetyl-D-glucosamine(anhydrous)N-Acetylmuramyl-tripeptide + H2O => L-alanine-D-glutamate-meso-2,6-diaminoheptanedioate + N-Acetyl-D-glucosamine(anhydrous)N-Acetylmuramic acid in the cytosol. N-Acetyl-D-glucosamine(anhydrous)N-Acetylmuramyl-tripeptide amidase, encoded by EIY47248_1.
- N-Acetyl-D-glucosamine(anhydrous)N-Acetylmuramyl-tetrapeptide + H2O => N-Acetyl-D-glucosamine + 1,6-anhydrous-N-Acetylmuramyl-tetrapeptide in the cytosol. N-Acetyl-D-glucosamine(anhydrous)N-Acetylmuramyl-tetrapeptide beta -1,4-N-acetylglucosaminidase, no gene assigned.
- 1,6-anhydrous-N-Acetylmuramyl-tetrapeptide + H2O => L-alanine-D-glutamate-meso-2,6-diaminoheptanedioate-D-alanine + 1,6-anhydrous-N-Acetylmuramate in the cytosol. Anhydrous-N-Acetylmuramyl-tetrapeptide amidase, encoded by EIY47248_1.
- 1,6-anhydrous-N-Acetylmuramyl-tetrapeptide + H2O => D-Alanine + 1,6-anhydrous-N-Acetylmuramyl-tripeptide in the cytosol. Anhydrous-N-Acetylmuramyl-tetrapeptide L,D-carboxypeptidase, encoded by EIY53131_1.
- 1,6-anhydrous-N-Acetylmuramyl-tripeptide + H2O => L-alanine-D-glutamate-meso-2,6-diaminoheptanedioate + 1,6-anhydrous-N-Acetylmuramate in the cytosol. Anhydrous-N-Acetylmuramyl-tripeptide amidase, encoded by EIY47248_1.
- H2O + Two disacharide linked murein units, tetrapeptide corsslinked tetrapeptide (A2pm->D-ala) (middle of chain) => Two linked disacharide tetrapeptide murein units (uncrosslinked, middle of chain) in the periplasm. Murein D,D-endopeptidase (murein4px4p) (periplasm), encoded by EIY51158_1.
- Two linked disacharide tetrapeptide murein units (uncrosslinked, middle of chain) => 2 N-Acetyl-D-glucosamine(anhydrous)N-Acetylmuramyl-tetrapeptide in the periplasm. Murein lytic transglycosylase (murein4p4p) (periplasm), encoded by EIY48406_1 or EIY48953_1.
- H2O + Two disacharide linked murein units, tripeptide crosslinked tripeptide (A2pm->A2pm) (middle of chain) => Two linked disacharide tripeptide murein units (uncrosslinked, middle of chain) in the periplasm. Murein L,D-endopeptidase (murein3px3p) (periplasm), encoded by EIY44932_1 or EIY46248_1 or EIY46749_1 or EIY48950_1 or EIY50766_1 or EIY54077_1.
- Two linked disacharide tripeptide murein units (uncrosslinked, middle of chain) => 2 N-Acetyl-D-glucosamine(anhydrous)N-Acetylmuramyl-tripeptide in the periplasm. Murein lytic transglycosylase (murein3p3p) (periplasm), encoded by EIY48406_1 or EIY48953_1.
- N-Acetyl-D-glucosamine(anhydrous)N-Acetylmuramyl-tripeptide + H2O => L-alanine-D-glutamate-meso-2,6-diaminoheptanedioate + N-Acetyl-D-glucosamine(anhydrous)N-Acetylmuramic acid in the periplasm. N-Acetyl-D-glucosamine(anhydrous)N-Acetylmuramyl-tripeptide amidase (periplasm), encoded by EIY47248_1.
- N-Acetyl-D-glucosamine(anhydrous)N-Acetylmuramyl-tripeptide [periplasm] + H+ [periplasm] => N-Acetyl-D-glucosamine(anhydrous)N-Acetylmuramyl-tripeptide [cytosol] + H+ [cytosol]. GlcNAc-anhMurNAc tripeptide transport in via proton symport (periplasm), encoded by EIY50859_1.
- H2O + Two disacharide linked murein units, pentapeptide corsslinked tripeptide (A2pm->A2pm) (middle of chain) => Two linked disacharide pentapeptide and tripeptide murein units (uncrosslinked, middle of chain) in the periplasm. Murein L,D-endopeptidase (murein5px3p) (periplasm), encoded by EIY44932_1 or EIY46248_1 or EIY46749_1 or EIY48950_1 or EIY50766_1 or EIY54077_1.
- Two linked disacharide tetrapeptide and tripeptide murein units (uncrosslinked, middle of chain) => N-Acetyl-D-glucosamine(anhydrous)N-Acetylmuramyl-tripeptide + N-Acetyl-D-glucosamine(anhydrous)N-Acetylmuramyl-tetrapeptide in the periplasm. Murein lytic transglycosylase (murein4p3p) (periplasm), encoded by EIY48406_1 or EIY48953_1.

Subsystem: Murein Recycling